A KEGG organism pathway
Organism: Haliaeetus leucocephalus (bald eagle) (Eukaryotes > Animals > Birds > Accipitriformes)
Genes are placed on KEGG's reference pathway by orthology. The organism may not use every step.
Only part of this genome's gene assignments is listed here. (part 1 of 13)

## Reaction sequence 1
1. Acetyl-[acyl-carrier protein] + Malonyl-[acyl-carrier protein] <=> Acetoacetyl-[acp]. Acetyl-[acyl-carrier protein] + Malonyl-[acyl-carrier protein] <=> Acetoacetyl-[acp] + CO2 + Acyl-carrier protein (R04355, EC 2.3.1.179, 2.3.1.85). Catalysed by fatty acid synthase, animal type: FASN (104832124); 3-oxoacyl-[acyl-carrier-protein] synthase II: OXSM (104842190).
2. Acetoacetyl-[acp] <=> (3R)-3-Hydroxybutanoyl-[acyl-carrier protein]. (3R)-3-Hydroxybutanoyl-[acyl-carrier protein] + NADP+ <=> Acetoacetyl-[acp] + NADPH + H+ (R04533, EC 2.3.1.85, 1.1.1.-). Catalysed by fatty acid synthase, animal type: FASN; carbonyl reductase 4 / 3-oxoacyl-[acyl-carrier protein] reductase beta subunit: CBR4 (104833345).
3. (3R)-3-Hydroxybutanoyl-[acyl-carrier protein] <=> But-2-enoyl-[acyl-carrier protein]. (3R)-3-Hydroxybutanoyl-[acyl-carrier protein] <=> But-2-enoyl-[acyl-carrier protein] + H2O (R04428, EC 2.3.1.85). Catalysed by fatty acid synthase, animal type: FASN.
4. But-2-enoyl-[acyl-carrier protein] <=> Butyryl-[acp]. Butyryl-[acp] + NADP+ <=> But-2-enoyl-[acyl-carrier protein] + NADPH + H+ (R04430, EC 2.3.1.85, 1.3.1.-). Catalysed by fatty acid synthase, animal type: FASN; mitochondrial enoyl-[acyl-carrier protein] reductase / trans-2-enoyl-CoA reductase: MECR (104837224).
5. Butyryl-[acp] + Malonyl-[acyl-carrier protein] <=> 3-Oxohexanoyl-[acp]. Butyryl-[acp] + Malonyl-[acyl-carrier protein] <=> 3-Oxohexanoyl-[acp] + CO2 + Acyl-carrier protein (R04952, EC 2.3.1.179, 2.3.1.85). Catalysed by fatty acid synthase, animal type: FASN; 3-oxoacyl-[acyl-carrier-protein] synthase II: OXSM.
6. 3-Oxohexanoyl-[acp] <=> (3R)-3-Hydroxyhexanoyl-[acyl-carrier protein]. (3R)-3-Hydroxyhexanoyl-[acyl-carrier protein] + NADP+ <=> 3-Oxohexanoyl-[acp] + NADPH + H+ (R04953, EC 2.3.1.85, 1.1.1.-). Catalysed by fatty acid synthase, animal type: FASN; carbonyl reductase 4 / 3-oxoacyl-[acyl-carrier protein] reductase beta subunit: CBR4.
7. (3R)-3-Hydroxyhexanoyl-[acyl-carrier protein] <=> trans-Hex-2-enoyl-[acp]. (3R)-3-Hydroxyhexanoyl-[acyl-carrier protein] <=> trans-Hex-2-enoyl-[acp] + H2O (R04954, EC 2.3.1.85). Catalysed by fatty acid synthase, animal type: FASN.
8. trans-Hex-2-enoyl-[acp] <=> Hexanoyl-[acp]. Hexanoyl-[acp] + NADP+ <=> trans-Hex-2-enoyl-[acp] + NADPH + H+ (R04956, EC 2.3.1.85, 1.3.1.-). Catalysed by fatty acid synthase, animal type: FASN; mitochondrial enoyl-[acyl-carrier protein] reductase / trans-2-enoyl-CoA reductase: MECR.
9. Hexanoyl-[acp] + Malonyl-[acyl-carrier protein] <=> 3-Oxooctanoyl-[acp]. Hexanoyl-[acp] + Malonyl-[acyl-carrier protein] <=> 3-Oxooctanoyl-[acp] + CO2 + Acyl-carrier protein (R04957, EC 2.3.1.179, 2.3.1.85). Catalysed by fatty acid synthase, animal type: FASN; 3-oxoacyl-[acyl-carrier-protein] synthase II: OXSM.
10. 3-Oxooctanoyl-[acp] <=> (3R)-3-Hydroxyoctanoyl-[acyl-carrier protein]. (3R)-3-Hydroxyoctanoyl-[acyl-carrier protein] + NADP+ <=> 3-Oxooctanoyl-[acp] + NADPH + H+ (R04536, EC 2.3.1.85, 1.1.1.-). Catalysed by fatty acid synthase, animal type: FASN; carbonyl reductase 4 / 3-oxoacyl-[acyl-carrier protein] reductase beta subunit: CBR4.
11. (3R)-3-Hydroxyoctanoyl-[acyl-carrier protein] <=> trans-Oct-2-enoyl-[acp]. (3R)-3-Hydroxyoctanoyl-[acyl-carrier protein] <=> trans-Oct-2-enoyl-[acp] + H2O (R04537, EC 2.3.1.85). Catalysed by fatty acid synthase, animal type: FASN.
12. trans-Oct-2-enoyl-[acp] <=> Octanoyl-[acp]. Octanoyl-[acp] + NADP+ <=> trans-Oct-2-enoyl-[acp] + NADPH + H+ (R04959, EC 2.3.1.85, 1.3.1.-). Catalysed by fatty acid synthase, animal type: FASN; mitochondrial enoyl-[acyl-carrier protein] reductase / trans-2-enoyl-CoA reductase: MECR.
13. Octanoyl-[acp] + Malonyl-[acyl-carrier protein] <=> 3-Oxodecanoyl-[acp]. Octanoyl-[acp] + Malonyl-[acyl-carrier protein] <=> 3-Oxodecanoyl-[acp] + CO2 + Acyl-carrier protein (R04960, EC 2.3.1.179, 2.3.1.85). Catalysed by fatty acid synthase, animal type: FASN; 3-oxoacyl-[acyl-carrier-protein] synthase II: OXSM.
14. 3-Oxodecanoyl-[acp] <=> (3R)-3-Hydroxydecanoyl-[acyl-carrier protein]. (3R)-3-Hydroxydecanoyl-[acyl-carrier protein] + NADP+ <=> 3-Oxodecanoyl-[acp] + NADPH (R04534, EC 2.3.1.85, 1.1.1.-). Catalysed by fatty acid synthase, animal type: FASN; carbonyl reductase 4 / 3-oxoacyl-[acyl-carrier protein] reductase beta subunit: CBR4.
15. (3R)-3-Hydroxydecanoyl-[acyl-carrier protein] <=> trans-Dec-2-enoyl-[acp]. (3R)-3-Hydroxydecanoyl-[acyl-carrier protein] <=> trans-Dec-2-enoyl-[acp] + H2O (R04535, EC 2.3.1.85). Catalysed by fatty acid synthase, animal type: FASN.
16. trans-Dec-2-enoyl-[acp] <=> Decanoyl-[acp]. Decanoyl-[acp] + NADP+ <=> trans-Dec-2-enoyl-[acp] + NADPH + H+ (R04962, EC 2.3.1.85, 1.3.1.-). Catalysed by fatty acid synthase, animal type: FASN; mitochondrial enoyl-[acyl-carrier protein] reductase / trans-2-enoyl-CoA reductase: MECR.
17. Decanoyl-[acp] + Malonyl-[acyl-carrier protein] <=> 3-Oxododecanoyl-[acp]. Decanoyl-[acp] + Malonyl-[acyl-carrier protein] <=> 3-Oxododecanoyl-[acp] + CO2 + Acyl-carrier protein (R04963, EC 2.3.1.179, 2.3.1.85). Catalysed by fatty acid synthase, animal type: FASN; 3-oxoacyl-[acyl-carrier-protein] synthase II: OXSM.
18. 3-Oxododecanoyl-[acp] <=> (3R)-3-Hydroxydodecanoyl-[acyl-carrier protein]. (3R)-3-Hydroxydodecanoyl-[acyl-carrier protein] + NADP+ <=> 3-Oxododecanoyl-[acp] + NADPH + H+ (R04964, EC 2.3.1.85, 1.1.1.-). Catalysed by fatty acid synthase, animal type: FASN; carbonyl reductase 4 / 3-oxoacyl-[acyl-carrier protein] reductase beta subunit: CBR4.
19. (3R)-3-Hydroxydodecanoyl-[acyl-carrier protein] <=> trans-Dodec-2-enoyl-[acp]. (3R)-3-Hydroxydodecanoyl-[acyl-carrier protein] <=> trans-Dodec-2-enoyl-[acp] + H2O (R04965, EC 2.3.1.85). Catalysed by fatty acid synthase, animal type: FASN.
20. trans-Dodec-2-enoyl-[acp] <=> Dodecanoyl-[acyl-carrier protein]. Dodecanoyl-[acyl-carrier protein] + NADP+ <=> trans-Dodec-2-enoyl-[acp] + NADPH + H+ (R04725, EC 2.3.1.85, 1.3.1.-). Catalysed by fatty acid synthase, animal type: FASN; mitochondrial enoyl-[acyl-carrier protein] reductase / trans-2-enoyl-CoA reductase: MECR.
21. Dodecanoyl-[acyl-carrier protein] + Malonyl-[acyl-carrier protein] <=> 3-Oxotetradecanoyl-[acp]. Dodecanoyl-[acyl-carrier protein] + Malonyl-[acyl-carrier protein] <=> 3-Oxotetradecanoyl-[acp] + CO2 + Acyl-carrier protein (R04726, EC 2.3.1.179, 2.3.1.85). Catalysed by fatty acid synthase, animal type: FASN; 3-oxoacyl-[acyl-carrier-protein] synthase II: OXSM.
22. 3-Oxotetradecanoyl-[acp] <=> (3R)-3-Hydroxytetradecanoyl-[acyl-carrier protein]. (3R)-3-Hydroxytetradecanoyl-[acyl-carrier protein] + NADP+ <=> 3-Oxotetradecanoyl-[acp] + NADPH + H+ (R04566, EC 2.3.1.85, 1.1.1.-). Catalysed by fatty acid synthase, animal type: FASN; carbonyl reductase 4 / 3-oxoacyl-[acyl-carrier protein] reductase beta subunit: CBR4.
23. (3R)-3-Hydroxytetradecanoyl-[acyl-carrier protein] <=> trans-Tetradec-2-enoyl-[acp]. (3R)-3-Hydroxytetradecanoyl-[acyl-carrier protein] <=> trans-Tetradec-2-enoyl-[acp] + H2O (R04568, EC 2.3.1.85). Catalysed by fatty acid synthase, animal type: FASN.
24. trans-Tetradec-2-enoyl-[acp] <=> Tetradecanoyl-[acp]. Tetradecanoyl-[acp] + NADP+ <=> trans-Tetradec-2-enoyl-[acp] + NADPH + H+ (R04967, EC 2.3.1.85, 1.3.1.-). Catalysed by fatty acid synthase, animal type: FASN; mitochondrial enoyl-[acyl-carrier protein] reductase / trans-2-enoyl-CoA reductase: MECR.
25. Tetradecanoyl-[acp] + Malonyl-[acyl-carrier protein] <=> 3-Oxohexadecanoyl-[acp]. Tetradecanoyl-[acp] + Malonyl-[acyl-carrier protein] <=> 3-Oxohexadecanoyl-[acp] + CO2 + Acyl-carrier protein (R04968, EC 2.3.1.179, 2.3.1.85). Catalysed by fatty acid synthase, animal type: FASN; 3-oxoacyl-[acyl-carrier-protein] synthase II: OXSM.
26. 3-Oxohexadecanoyl-[acp] <=> (3R)-3-Hydroxypalmitoyl-[acyl-carrier protein]. (3R)-3-Hydroxypalmitoyl-[acyl-carrier protein] + NADP+ <=> 3-Oxohexadecanoyl-[acp] + NADPH + H+ (R04543, EC 2.3.1.85, 1.1.1.-). Catalysed by fatty acid synthase, animal type: FASN; carbonyl reductase 4 / 3-oxoacyl-[acyl-carrier protein] reductase beta subunit: CBR4.
27. (3R)-3-Hydroxypalmitoyl-[acyl-carrier protein] <=> trans-Hexadec-2-enoyl-[acp]. (3R)-3-Hydroxypalmitoyl-[acyl-carrier protein] <=> trans-Hexadec-2-enoyl-[acp] + H2O (R04544, EC 2.3.1.85). Catalysed by fatty acid synthase, animal type: FASN.
28. trans-Hexadec-2-enoyl-[acp] <=> Hexadecanoyl-[acp]. Hexadecanoyl-[acp] + NADP+ <=> trans-Hexadec-2-enoyl-[acp] + NADPH + H+ (R04970, EC 2.3.1.85, 1.3.1.-). Catalysed by fatty acid synthase, animal type: FASN; mitochondrial enoyl-[acyl-carrier protein] reductase / trans-2-enoyl-CoA reductase: MECR.

## Reaction sequence 2
1. Palmitoyl-CoA <=> trans-Hexadec-2-enoyl-CoA. Palmitoyl-CoA + FAD <=> trans-Hexadec-2-enoyl-CoA + FADH2 (R01279, EC 1.3.3.6, 1.3.8.7, 1.3.8.8). Catalysed by acyl-CoA oxidase: ACOX1 (104839185), ACOX3 (104841676); acyl-CoA dehydrogenase: ACADM (104828052); long-chain-acyl-CoA dehydrogenase: ACADL (104841527).
2. trans-Hexadec-2-enoyl-CoA <=> (S)-3-Hydroxyhexadecanoyl-CoA. (S)-3-Hydroxyhexadecanoyl-CoA <=> trans-Hexadec-2-enoyl-CoA + H2O (R04738, EC 4.2.1.17). Catalysed by enoyl-CoA hydratase: ECHS1 (104830799); enoyl-CoA hydratase / 3-hydroxyacyl-CoA dehydrogenase / 3,2-trans-enoyl-CoA isomerase: EHHADH (104827863); enoyl-CoA hydratase / long-chain 3-hydroxyacyl-CoA dehydrogenase: HADHA (104830746).
3. (S)-3-Hydroxyhexadecanoyl-CoA <=> 3-Oxopalmitoyl-CoA. (S)-3-Hydroxyhexadecanoyl-CoA + NAD+ <=> 3-Oxopalmitoyl-CoA + NADH + H+ (R04737, EC 1.1.1.211, 1.1.1.35). Catalysed by 3-hydroxyacyl-CoA dehydrogenase: HADH (104827802); enoyl-CoA hydratase / 3-hydroxyacyl-CoA dehydrogenase / 3,2-trans-enoyl-CoA isomerase: EHHADH; enoyl-CoA hydratase / long-chain 3-hydroxyacyl-CoA dehydrogenase: HADHA.
4. 3-Oxopalmitoyl-CoA <=> Tetradecanoyl-CoA + Acetyl-CoA. Tetradecanoyl-CoA + Acetyl-CoA <=> CoA + 3-Oxopalmitoyl-CoA (R03991, EC 2.3.1.16). Catalysed by acetyl-CoA acyltransferase 2: ACAA2 (104841385); acetyl-CoA acyltransferase: HADHB (104830745); acetyl-CoA acyltransferase 1: ACAA1 (104827846).
5. Tetradecanoyl-CoA <=> trans-Tetradec-2-enoyl-CoA. Tetradecanoyl-CoA + FAD <=> trans-Tetradec-2-enoyl-CoA + FADH2 (R03990, EC 1.3.3.6, 1.3.8.7, 1.3.8.8). Catalysed by acyl-CoA oxidase: ACOX1, ACOX3; acyl-CoA dehydrogenase: ACADM; long-chain-acyl-CoA dehydrogenase: ACADL.
6. trans-Tetradec-2-enoyl-CoA <=> (S)-3-Hydroxytetradecanoyl-CoA. (S)-3-Hydroxytetradecanoyl-CoA <=> trans-Tetradec-2-enoyl-CoA + H2O (R04740, EC 4.2.1.17). Catalysed by enoyl-CoA hydratase: ECHS1; enoyl-CoA hydratase / 3-hydroxyacyl-CoA dehydrogenase / 3,2-trans-enoyl-CoA isomerase: EHHADH; enoyl-CoA hydratase / long-chain 3-hydroxyacyl-CoA dehydrogenase: HADHA.
7. (S)-3-Hydroxytetradecanoyl-CoA <=> 3-Oxotetradecanoyl-CoA. (S)-3-Hydroxytetradecanoyl-CoA + NAD+ <=> 3-Oxotetradecanoyl-CoA + NADH (R04739, EC 1.1.1.211, 1.1.1.35). Catalysed by 3-hydroxyacyl-CoA dehydrogenase: HADH; enoyl-CoA hydratase / 3-hydroxyacyl-CoA dehydrogenase / 3,2-trans-enoyl-CoA isomerase: EHHADH; enoyl-CoA hydratase / long-chain 3-hydroxyacyl-CoA dehydrogenase: HADHA.
8. 3-Oxotetradecanoyl-CoA <=> Lauroyl-CoA + Acetyl-CoA. Lauroyl-CoA + Acetyl-CoA <=> CoA + 3-Oxotetradecanoyl-CoA (R03858, EC 2.3.1.16). Catalysed by acetyl-CoA acyltransferase 2: ACAA2; acetyl-CoA acyltransferase: HADHB; acetyl-CoA acyltransferase 1: ACAA1.
9. Lauroyl-CoA <=> 2-trans-Dodecenoyl-CoA. Lauroyl-CoA + FAD <=> 2-trans-Dodecenoyl-CoA + FADH2 (R03857, EC 1.3.3.6, 1.3.8.7, 1.3.8.8). Catalysed by acyl-CoA oxidase: ACOX1, ACOX3; acyl-CoA dehydrogenase: ACADM; long-chain-acyl-CoA dehydrogenase: ACADL.
10. 2-trans-Dodecenoyl-CoA <=> (S)-3-Hydroxydodecanoyl-CoA. (S)-3-Hydroxydodecanoyl-CoA <=> 2-trans-Dodecenoyl-CoA + H2O (R04170, EC 4.2.1.17). Catalysed by enoyl-CoA hydratase: ECHS1; enoyl-CoA hydratase / 3-hydroxyacyl-CoA dehydrogenase / 3,2-trans-enoyl-CoA isomerase: EHHADH; enoyl-CoA hydratase / long-chain 3-hydroxyacyl-CoA dehydrogenase: HADHA.
11. (S)-3-Hydroxydodecanoyl-CoA <=> 3-Oxododecanoyl-CoA. (S)-3-Hydroxydodecanoyl-CoA + NAD+ <=> 3-Oxododecanoyl-CoA + NADH + H+ (R04741, EC 1.1.1.211, 1.1.1.35). Catalysed by 3-hydroxyacyl-CoA dehydrogenase: HADH; enoyl-CoA hydratase / 3-hydroxyacyl-CoA dehydrogenase / 3,2-trans-enoyl-CoA isomerase: EHHADH; enoyl-CoA hydratase / long-chain 3-hydroxyacyl-CoA dehydrogenase: HADHA.
12. 3-Oxododecanoyl-CoA <=> Decanoyl-CoA + Acetyl-CoA. Decanoyl-CoA + Acetyl-CoA <=> CoA + 3-Oxododecanoyl-CoA (R04742, EC 2.3.1.16). Catalysed by acetyl-CoA acyltransferase 2: ACAA2; acetyl-CoA acyltransferase: HADHB; acetyl-CoA acyltransferase 1: ACAA1.
13. Decanoyl-CoA <=> trans-Dec-2-enoyl-CoA. Decanoyl-CoA + FAD <=> trans-Dec-2-enoyl-CoA + FADH2 (R04754, EC 1.3.3.6, 1.3.8.7, 1.3.8.8). Catalysed by acyl-CoA oxidase: ACOX1, ACOX3; acyl-CoA dehydrogenase: ACADM; long-chain-acyl-CoA dehydrogenase: ACADL.
14. trans-Dec-2-enoyl-CoA <=> (S)-Hydroxydecanoyl-CoA. (S)-Hydroxydecanoyl-CoA <=> trans-Dec-2-enoyl-CoA + H2O (R04744, EC 4.2.1.17). Catalysed by enoyl-CoA hydratase: ECHS1; enoyl-CoA hydratase / 3-hydroxyacyl-CoA dehydrogenase / 3,2-trans-enoyl-CoA isomerase: EHHADH; enoyl-CoA hydratase / long-chain 3-hydroxyacyl-CoA dehydrogenase: HADHA.
15. (S)-Hydroxydecanoyl-CoA <=> 3-Oxodecanoyl-CoA. (S)-Hydroxydecanoyl-CoA + NAD+ <=> 3-Oxodecanoyl-CoA + NADH + H+ (R04743, EC 1.1.1.211, 1.1.1.35). Catalysed by 3-hydroxyacyl-CoA dehydrogenase: HADH; enoyl-CoA hydratase / 3-hydroxyacyl-CoA dehydrogenase / 3,2-trans-enoyl-CoA isomerase: EHHADH; enoyl-CoA hydratase / long-chain 3-hydroxyacyl-CoA dehydrogenase: HADHA.
16. 3-Oxodecanoyl-CoA <=> Octanoyl-CoA + Acetyl-CoA. Octanoyl-CoA + Acetyl-CoA <=> CoA + 3-Oxodecanoyl-CoA (R03778, EC 2.3.1.16). Catalysed by acetyl-CoA acyltransferase 2: ACAA2; acetyl-CoA acyltransferase: HADHB; acetyl-CoA acyltransferase 1: ACAA1.
17. Octanoyl-CoA <=> trans-Oct-2-enoyl-CoA. Octanoyl-CoA + FAD <=> trans-Oct-2-enoyl-CoA + FADH2 (R03777, EC 1.3.3.6, 1.3.8.7, 1.3.8.8). Catalysed by acyl-CoA oxidase: ACOX1, ACOX3; acyl-CoA dehydrogenase: ACADM; long-chain-acyl-CoA dehydrogenase: ACADL.
18. trans-Oct-2-enoyl-CoA <=> (S)-3-Hydroxyoctanoyl-CoA. (S)-3-Hydroxyoctanoyl-CoA <=> trans-Oct-2-enoyl-CoA + H2O (R04746, EC 4.2.1.17). Catalysed by enoyl-CoA hydratase: ECHS1; enoyl-CoA hydratase / 3-hydroxyacyl-CoA dehydrogenase / 3,2-trans-enoyl-CoA isomerase: EHHADH; enoyl-CoA hydratase / long-chain 3-hydroxyacyl-CoA dehydrogenase: HADHA.
19. (S)-3-Hydroxyoctanoyl-CoA <=> 3-Oxooctanoyl-CoA. (S)-3-Hydroxyoctanoyl-CoA + NAD+ <=> 3-Oxooctanoyl-CoA + NADH + H+ (R04745, EC 1.1.1.211, 1.1.1.35). Catalysed by 3-hydroxyacyl-CoA dehydrogenase: HADH; enoyl-CoA hydratase / 3-hydroxyacyl-CoA dehydrogenase / 3,2-trans-enoyl-CoA isomerase: EHHADH; enoyl-CoA hydratase / long-chain 3-hydroxyacyl-CoA dehydrogenase: HADHA.
20. 3-Oxooctanoyl-CoA <=> Hexanoyl-CoA + Acetyl-CoA. Hexanoyl-CoA + Acetyl-CoA <=> CoA + 3-Oxooctanoyl-CoA (R04747, EC 2.3.1.16). Catalysed by acetyl-CoA acyltransferase 2: ACAA2; acetyl-CoA acyltransferase: HADHB; acetyl-CoA acyltransferase 1: ACAA1.
21. Hexanoyl-CoA <=> trans-Hex-2-enoyl-CoA. Hexanoyl-CoA + FAD <=> trans-Hex-2-enoyl-CoA + FADH2 (R04751, EC 1.3.3.6, 1.3.8.1, 1.3.8.5, 1.3.8.7, 1.3.8.8). Catalysed by acyl-CoA oxidase: ACOX1, ACOX3; butyryl-CoA dehydrogenase: ACADS (104836936); acyl-CoA dehydrogenase: ACADM; long-chain-acyl-CoA dehydrogenase: ACADL; short-chain 2-methylacyl-CoA dehydrogenase: ACADSB (104840785).
22. trans-Hex-2-enoyl-CoA <=> (S)-Hydroxyhexanoyl-CoA. (S)-Hydroxyhexanoyl-CoA <=> trans-Hex-2-enoyl-CoA + H2O (R04749, EC 4.2.1.17). Catalysed by enoyl-CoA hydratase: ECHS1; enoyl-CoA hydratase / 3-hydroxyacyl-CoA dehydrogenase / 3,2-trans-enoyl-CoA isomerase: EHHADH; enoyl-CoA hydratase / long-chain 3-hydroxyacyl-CoA dehydrogenase: HADHA.
23. (S)-Hydroxyhexanoyl-CoA <=> 3-Oxohexanoyl-CoA. (S)-Hydroxyhexanoyl-CoA + NAD+ <=> 3-Oxohexanoyl-CoA + NADH + H+ (R04748, EC 1.1.1.211, 1.1.1.35). Catalysed by 3-hydroxyacyl-CoA dehydrogenase: HADH; enoyl-CoA hydratase / 3-hydroxyacyl-CoA dehydrogenase / 3,2-trans-enoyl-CoA isomerase: EHHADH; enoyl-CoA hydratase / long-chain 3-hydroxyacyl-CoA dehydrogenase: HADHA.
24. 3-Oxohexanoyl-CoA <=> Butanoyl-CoA + Acetyl-CoA. Acetyl-CoA + Butanoyl-CoA <=> CoA + 3-Oxohexanoyl-CoA (R01177, EC 2.3.1.16, 2.3.1.9). Catalysed by acetyl-CoA C-acetyltransferase: ACAT1 (104834919), ACAT2 (104842265); acetyl-CoA acyltransferase 2: ACAA2; acetyl-CoA acyltransferase: HADHB; acetyl-CoA acyltransferase 1: ACAA1.
25. Butanoyl-CoA <=> Crotonoyl-CoA. Butanoyl-CoA + FAD <=> FADH2 + Crotonoyl-CoA (R01175, EC 1.3.3.6, 1.3.8.1, 1.3.8.7). Catalysed by acyl-CoA oxidase: ACOX1, ACOX3; butyryl-CoA dehydrogenase: ACADS; acyl-CoA dehydrogenase: ACADM; short-chain 2-methylacyl-CoA dehydrogenase: ACADSB.
26. Crotonoyl-CoA <=> (S)-3-Hydroxybutanoyl-CoA. (S)-3-Hydroxybutanoyl-CoA <=> Crotonoyl-CoA + H2O (R03026, EC 4.2.1.17). Catalysed by enoyl-CoA hydratase: ECHS1; enoyl-CoA hydratase / 3-hydroxyacyl-CoA dehydrogenase / 3,2-trans-enoyl-CoA isomerase: EHHADH; enoyl-CoA hydratase / long-chain 3-hydroxyacyl-CoA dehydrogenase: HADHA.
27. (S)-3-Hydroxybutanoyl-CoA <=> Acetoacetyl-CoA. (S)-3-Hydroxybutanoyl-CoA + NAD+ <=> Acetoacetyl-CoA + NADH + H+ (R01975, EC 1.1.1.35). Catalysed by 3-hydroxyacyl-CoA dehydrogenase: HADH; enoyl-CoA hydratase / 3-hydroxyacyl-CoA dehydrogenase / 3,2-trans-enoyl-CoA isomerase: EHHADH.
28. Acetoacetyl-CoA <=> Acetyl-CoA. 2 Acetyl-CoA <=> CoA + Acetoacetyl-CoA (R00238, EC 2.3.1.16, 2.3.1.9). Catalysed by acetyl-CoA C-acetyltransferase: ACAT1, ACAT2; acetyl-CoA acyltransferase 2: ACAA2; acetyl-CoA acyltransferase: HADHB; acetyl-CoA acyltransferase 1: ACAA1.

## Reaction sequence 3
1. Acyl-CoA + Acetyl-CoA => 3-Oxoacyl-CoA. Acyl-CoA + Acetyl-CoA <=> CoA + 3-Oxoacyl-CoA (R00391, EC 2.3.1.16). Catalysed by acetyl-CoA acyltransferase 2: ACAA2; acetyl-CoA acyltransferase: HADHB.
2. 3-Oxoacyl-CoA => (3S)-3-Hydroxyacyl-CoA. (3S)-3-Hydroxyacyl-CoA + NAD+ <=> 3-Oxoacyl-CoA + NADH + H+ (R01778, EC 1.1.1.211, 1.1.1.35). Catalysed by 3-hydroxyacyl-CoA dehydrogenase: HADH; enoyl-CoA hydratase / long-chain 3-hydroxyacyl-CoA dehydrogenase: HADHA.
3. (3S)-3-Hydroxyacyl-CoA => trans-2,3-Dehydroacyl-CoA. (3S)-3-Hydroxyacyl-CoA <=> trans-2,3-Dehydroacyl-CoA + H2O (R02685, EC 4.2.1.17). Catalysed by enoyl-CoA hydratase: ECHS1; enoyl-CoA hydratase / long-chain 3-hydroxyacyl-CoA dehydrogenase: HADHA.
4. trans-2,3-Dehydroacyl-CoA => Acyl-CoA. Acyl-CoA + NADP+ <=> trans-2,3-Dehydroacyl-CoA + NADPH + H+ (R07162, EC 1.3.1.38). Catalysed by mitochondrial enoyl-[acyl-carrier protein] reductase / trans-2-enoyl-CoA reductase: MECR.
5. From the substrate of step 1: Butanoyl-CoA + Acetyl-CoA <=> 3-Oxohexanoyl-CoA. Reaction R01177 (ACAT1, ACAT2, ACAA2, HADHB, ACAA1), as in step 24 of reaction sequence 2.
6. 3-Oxohexanoyl-CoA <=> (S)-Hydroxyhexanoyl-CoA. Reaction R04748 (HADH, EHHADH, HADHA), as in step 23 of reaction sequence 2.
7. (S)-Hydroxyhexanoyl-CoA <=> trans-Hex-2-enoyl-CoA. Reaction R04749 (ECHS1, EHHADH, HADHA), as in step 22 of reaction sequence 2.
8. trans-Hex-2-enoyl-CoA <=> Hexanoyl-CoA. trans-Hex-2-enoyl-CoA + NADPH + H+ <=> Hexanoyl-CoA + NADP+ (R06985, EC 1.3.1.38). Catalysed by mitochondrial enoyl-[acyl-carrier protein] reductase / trans-2-enoyl-CoA reductase: MECR.
9. Hexanoyl-CoA + Acetyl-CoA <=> 3-Oxooctanoyl-CoA. Reaction R04747 (ACAA2, HADHB, ACAA1), as in step 20 of reaction sequence 2.
10. 3-Oxooctanoyl-CoA <=> (S)-3-Hydroxyoctanoyl-CoA. Reaction R04745 (HADH, EHHADH, HADHA), as in step 19 of reaction sequence 2.
11. (S)-3-Hydroxyoctanoyl-CoA <=> trans-Oct-2-enoyl-CoA. Reaction R04746 (ECHS1, EHHADH, HADHA), as in step 18 of reaction sequence 2.
12. trans-Oct-2-enoyl-CoA <=> Octanoyl-CoA. Octanoyl-CoA + NADP+ <=> trans-Oct-2-enoyl-CoA + NADPH + H+ (R03776, EC 1.3.1.38). Catalysed by mitochondrial enoyl-[acyl-carrier protein] reductase / trans-2-enoyl-CoA reductase: MECR.
13. Octanoyl-CoA + Acetyl-CoA <=> 3-Oxodecanoyl-CoA. Reaction R03778 (ACAA2, HADHB, ACAA1), as in step 16 of reaction sequence 2.
14. 3-Oxodecanoyl-CoA <=> (S)-Hydroxydecanoyl-CoA. Reaction R04743 (HADH, EHHADH, HADHA), as in step 15 of reaction sequence 2.
15. (S)-Hydroxydecanoyl-CoA <=> trans-Dec-2-enoyl-CoA. Reaction R04744 (ECHS1, EHHADH, HADHA), as in step 14 of reaction sequence 2.
16. trans-Dec-2-enoyl-CoA <=> Decanoyl-CoA. Decanoyl-CoA + NADP+ <=> trans-Dec-2-enoyl-CoA + NADPH + H+ (R04753, EC 1.3.1.38). Catalysed by mitochondrial enoyl-[acyl-carrier protein] reductase / trans-2-enoyl-CoA reductase: MECR.
17. Decanoyl-CoA + Acetyl-CoA <=> 3-Oxododecanoyl-CoA. Reaction R04742 (ACAA2, HADHB, ACAA1), as in step 12 of reaction sequence 2.
18. 3-Oxododecanoyl-CoA <=> (S)-3-Hydroxydodecanoyl-CoA. Reaction R04741 (HADH, EHHADH, HADHA), as in step 11 of reaction sequence 2.
19. (S)-3-Hydroxydodecanoyl-CoA <=> 2-trans-Dodecenoyl-CoA. Reaction R04170 (ECHS1, EHHADH, HADHA), as in step 10 of reaction sequence 2.
20. 2-trans-Dodecenoyl-CoA <=> Lauroyl-CoA. Lauroyl-CoA + NADP+ <=> 2-trans-Dodecenoyl-CoA + NADPH + H+ (R03856, EC 1.3.1.38). Catalysed by mitochondrial enoyl-[acyl-carrier protein] reductase / trans-2-enoyl-CoA reductase: MECR.
21. Lauroyl-CoA + Acetyl-CoA <=> 3-Oxotetradecanoyl-CoA. Reaction R03858 (ACAA2, HADHB, ACAA1), as in step 8 of reaction sequence 2.
22. 3-Oxotetradecanoyl-CoA <=> (S)-3-Hydroxytetradecanoyl-CoA. Reaction R04739 (HADH, EHHADH, HADHA), as in step 7 of reaction sequence 2.
23. (S)-3-Hydroxytetradecanoyl-CoA <=> trans-Tetradec-2-enoyl-CoA. Reaction R04740 (ECHS1, EHHADH, HADHA), as in step 6 of reaction sequence 2.
24. trans-Tetradec-2-enoyl-CoA <=> Tetradecanoyl-CoA. Tetradecanoyl-CoA + NADP+ <=> trans-Tetradec-2-enoyl-CoA + NADPH + H+ (R03989, EC 1.3.1.38). Catalysed by mitochondrial enoyl-[acyl-carrier protein] reductase / trans-2-enoyl-CoA reductase: MECR.
25. Tetradecanoyl-CoA + Acetyl-CoA <=> 3-Oxopalmitoyl-CoA. Reaction R03991 (ACAA2, HADHB, ACAA1), as in step 4 of reaction sequence 2.
26. 3-Oxopalmitoyl-CoA <=> (S)-3-Hydroxyhexadecanoyl-CoA. Reaction R04737 (HADH, EHHADH, HADHA), as in step 3 of reaction sequence 2.
27. (S)-3-Hydroxyhexadecanoyl-CoA <=> trans-Hexadec-2-enoyl-CoA. Reaction R04738 (ECHS1, EHHADH, HADHA), as in step 2 of reaction sequence 2.
28. trans-Hexadec-2-enoyl-CoA <=> Palmitoyl-CoA. Palmitoyl-CoA + NADP+ <=> trans-Hexadec-2-enoyl-CoA + NADPH + H+ (R01278, EC 1.3.1.38). Catalysed by mitochondrial enoyl-[acyl-carrier protein] reductase / trans-2-enoyl-CoA reductase: MECR.

## Reaction sequence 4
1. trans,trans-Farnesyl diphosphate <=> Presqualene diphosphate. 2 trans,trans-Farnesyl diphosphate <=> Diphosphate + Presqualene diphosphate (R00702, EC 2.5.1.21). Catalysed by farnesyl-diphosphate farnesyltransferase: FDFT1 (104841449).
2. Presqualene diphosphate <=> Squalene. Presqualene diphosphate + NADPH + H+ <=> Diphosphate + Squalene + NADP+ (R02872, EC 2.5.1.21). Catalysed by farnesyl-diphosphate farnesyltransferase: FDFT1.
3. Squalene <=> (S)-2,3-Epoxysqualene. Squalene + Oxygen + [Reduced NADPH---hemoprotein reductase] <=> (S)-2,3-Epoxysqualene + [Oxidized NADPH---hemoprotein reductase] + H2O (R02874, EC 1.14.14.17). Catalysed by squalene monooxygenase: SQLE (104837664).
4. (S)-2,3-Epoxysqualene <=> Lanosterol (R03199, EC 5.4.99.7). Catalysed by lanosterol synthase: LSS (104831410).
5. Lanosterol <=> 4,4-Dimethyl-5alpha-cholesta-8,14,24-trien-3beta-ol. Lanosterol + 3 [Reduced NADPH---hemoprotein reductase] + 3 Oxygen <=> 4,4-Dimethyl-5alpha-cholesta-8,14,24-trien-3beta-ol + Formate + 3 [Oxidized NADPH---hemoprotein reductase] + 4 H2O (R05640, EC 1.14.14.154). Catalysed by sterol 14alpha-demethylase: 104835138.
6. 4,4-Dimethyl-5alpha-cholesta-8,14,24-trien-3beta-ol <=> 14-Demethyllanosterol. 14-Demethyllanosterol + NADP+ <=> 4,4-Dimethyl-5alpha-cholesta-8,14,24-trien-3beta-ol + NADPH + H+ (R05639, EC 1.3.1.70). Catalysed by Delta14-sterol reductase (lamin-B receptor): LBR (104838139).
7. 14-Demethyllanosterol <=> 4alpha-Methylzymosterol-4-carboxylate. 14-Demethyllanosterol + 6 Ferrocytochrome b5 + 3 Oxygen + 6 H+ <=> 4alpha-Methylzymosterol-4-carboxylate + 6 Ferricytochrome b5 + 4 H2O (R07509, EC 1.14.18.9). Catalysed by methylsterol monooxygenase: MSMO1 (104843246).
8. 4alpha-Methylzymosterol-4-carboxylate <=> 3-Keto-4-methylzymosterol. 4alpha-Methylzymosterol-4-carboxylate + NADP+ <=> 3-Keto-4-methylzymosterol + NADPH + H+ + CO2 (R07494, EC 1.1.1.170). Catalysed by sterol-4alpha-carboxylate 3-dehydrogenase (decarboxylating): NSDHL (104832740).
9. 3-Keto-4-methylzymosterol <=> 4alpha-Methylzymosterol. 3-Keto-4-methylzymosterol + NADPH + H+ <=> 4alpha-Methylzymosterol + NADP+ (R07495, EC 1.1.1.270). Catalysed by 17beta-estradiol 17-dehydrogenase / 3beta-hydroxysteroid 3-dehydrogenase: HSD17B7 (104840783).
10. 4alpha-Methylzymosterol <=> 4alpha-Carboxy-5alpha-cholesta-8,24-dien-3beta-ol. 4alpha-Methylzymosterol + 6 Ferrocytochrome b5 + 3 Oxygen + 6 H+ <=> 4alpha-Carboxy-5alpha-cholesta-8,24-dien-3beta-ol + 6 Ferricytochrome b5 + 4 H2O (R12403, EC 1.14.18.9). Catalysed by methylsterol monooxygenase: MSMO1.
11. 4alpha-Carboxy-5alpha-cholesta-8,24-dien-3beta-ol <=> Zymosterone. 4alpha-Carboxy-5alpha-cholesta-8,24-dien-3beta-ol + NADP+ <=> Zymosterone + NADPH + H+ + CO2 (R12404, EC 1.1.1.170). Catalysed by sterol-4alpha-carboxylate 3-dehydrogenase (decarboxylating): NSDHL.
12. Zymosterone <=> Zymosterol. Zymosterone + NADPH + H+ <=> Zymosterol + NADP+ (R12405, EC 1.1.1.270). Catalysed by 17beta-estradiol 17-dehydrogenase / 3beta-hydroxysteroid 3-dehydrogenase: HSD17B7.
13. Zymosterol <=> 5alpha-Cholest-8-en-3beta-ol. Zymosterol + NADPH + H+ <=> 5alpha-Cholest-8-en-3beta-ol + NADP+ (R07498, EC 1.3.1.72). Catalysed by Delta24-sterol reductase: DHCR24 (104840993).
14. 5alpha-Cholest-8-en-3beta-ol <=> Lathosterol. Lathosterol <=> 5alpha-Cholest-8-en-3beta-ol (R03353, EC 5.3.3.5). Catalysed by cholestenol Delta-isomerase: 104839634.
15. Lathosterol <=> 7-Dehydrocholesterol. Lathosterol + 2 Ferrocytochrome b5 + Oxygen + 2 H+ <=> 7-Dehydrocholesterol + 2 Ferricytochrome b5 + 2 H2O (R07215, EC 1.14.19.20). Catalysed by Delta7-sterol 5-desaturase: SC5D (104840474).
16. 7-Dehydrocholesterol <=> Cholesterol. Cholesterol + NAD+ <=> 7-Dehydrocholesterol + NADH + H+ (R01451, EC 1.3.1.21). Catalysed by 7-dehydrocholesterol reductase: DHCR7 (104829449). Alternatively: Cholesterol + NADP+ <=> 7-Dehydrocholesterol + NADPH + H+ (R01456, EC 1.3.1.21). Catalysed by 7-dehydrocholesterol reductase: DHCR7.

## Reaction sequence 5
1. alpha-D-Glucose <=> alpha-D-Glucose 6-phosphate. ATP + alpha-D-Glucose <=> ADP + alpha-D-Glucose 6-phosphate (R01786, EC 2.7.1.1). Catalysed by hexokinase: GCK (104828909), HK3 (104839105), HK1 (104839582), HKDC1 (104839583). Alternatively: alpha-D-Glucose + ADP <=> alpha-D-Glucose 6-phosphate + AMP (R09085, EC 2.7.1.147). Catalysed by ADP-dependent glucokinase: ADPGK (104834360).
2. alpha-D-Glucose 6-phosphate <=> D-Fructose 6-phosphate (R13199, EC 5.3.1.9). Catalysed by glucose-6-phosphate isomerase: GPI (104842637).
3. D-Fructose 6-phosphate <=> D-Fructose 1,6-bisphosphate. ATP + D-Fructose 6-phosphate <=> ADP + D-Fructose 1,6-bisphosphate (R00756, EC 2.7.1.11). Catalysed by 6-phosphofructokinase 1: PFKL (104827877), PFKM (104830281), PFKP (104842861).
4. D-Fructose 1,6-bisphosphate <=> Glycerone phosphate + D-Glyceraldehyde 3-phosphate (R01068, EC 4.1.2.13). Catalysed by fructose-bisphosphate aldolase, class I: ALDOB (104832394), 104835061, ALDOC (104835584).
5. Glycerone phosphate <=> D-Glyceraldehyde 3-phosphate. D-Glyceraldehyde 3-phosphate <=> Glycerone phosphate (R01015, EC 5.3.1.1). Catalysed by triosephosphate isomerase (TIM): TPI1 (104831775).
6. D-Glyceraldehyde 3-phosphate <=> 3-Phospho-D-glyceroyl phosphate. D-Glyceraldehyde 3-phosphate + Orthophosphate + NAD+ <=> 3-Phospho-D-glyceroyl phosphate + NADH + H+ (R01061, EC 1.2.1.12). Catalysed by glyceraldehyde 3-phosphate dehydrogenase (phosphorylating): GAPDH (104831751).
7. 3-Phospho-D-glyceroyl phosphate <=> 3-Phospho-D-glycerate. ATP + 3-Phospho-D-glycerate <=> ADP + 3-Phospho-D-glyceroyl phosphate (R01512, EC 2.7.2.3). Catalysed by phosphoglycerate kinase: PGK1 (104832706).

The pathway described above: Metabolic pathways - Haliaeetus leucocephalus (bald eagle)
KEGG pathway hle01100
Class: Pathway map
